Cardiolipin Biosynthesis CL(10:0/11:0/i-13:0/a-15:0) (SMP0176271)

Organism: Homo sapiens
Category: Metabolic

Summary:
Cardiolipin (CL) is an important component of the inner mitochondrial membrane where it constitutes about 20% of the total lipid composition. It is essential for the optimal function of numerous enzymes that are involved in mitochondrial energy metabolism (Wikipedia). Cardiolipin biosynthesis occurs mainly in the mitochondria, but there also exists an alternative synthesis route for CDP-diacylglycerol that takes place in the endoplasmic reticulum. This second route may supplement this pathway. All membrane-localized enzymes are coloured dark green in the image. First, dihydroxyacetone phosphate (or glycerone phosphate) from glycolysis is used by the cytosolic enzyme glycerol-3-phosphate dehydrogenase [NAD(+)] to synthesize sn-glycerol 3-phosphate. Second, the mitochondrial outer membrane enzyme glycerol-3-phosphate acyltransferase esterifies an acyl-group to the sn-1 position of sn-glycerol 3-phosphate to form 1-acyl-sn-glycerol 3-phosphate (lysophosphatidic acid or LPA). Third, the enzyme 1-acyl-sn-glycerol-3-phosphate acyltransferase converts LPA into phosphatidic acid (PA or 1,2-diacyl-sn-glycerol 3-phosphate) by esterifying an acyl-group to the sn-2 position of the glycerol backbone. PA is then transferred to the inner mitochondrial membrane to continue cardiolipin synthesis. Fourth, magnesium-dependent phosphatidate cytidylyltransferase catalyzes the conversion of PA into CDP-diacylglycerol. Fifth, CDP-diacylglycerol--glycerol-3-phosphate 3-phosphatidyltransferase synthesizes phosphatidylglycerophosphate (PGP). Sixth, phosphatidylglycerophosphatase and protein-tyrosine phosphatase dephosphorylates PGP to form phosphatidylglycerol (PG). Last, cardiolipin synthase catalyzes the synthesis of cardiolipin by transferring a phosphatidyl group from a second CDP-diacylglycerol to PG. It requires a divalent metal cation cofactor.

Proteins:
Glycerol-3-phosphate dehydrogenase [NAD(+)], cytoplasmic (GPD1, P21695); 1-Acyl-sn-glycerol-3-phosphate acyltransferase epsilon (AGPAT5, Q9NUQ2); Phosphatidate cytidylyltransferase 2 (CDS2, O95674); CDP-diacylglycerol--glycerol-3-phosphate 3-phosphatidyltransferase, mitochondrial (PGS1, Q32NB8); Phosphatidylglycerophosphatase and protein-tyrosine phosphatase 1 (PTPMT1, Q8WUK0); Cardiolipin synthase (CRLS1, Q9UJA2); Glycerol-3-phosphate acyltransferase

Genes in the diagram:
GPAM

Metabolites:
CDP-DG(i-13:0/a-15:0); Coenzyme A; Cytidine monophosphate; Cytidine triphosphate; Decanoyl-CoA; Dihydroxyacetone phosphate; Glycerol 3-phosphate; Hydrogen Ion; LysoPA(10:0/0:0); NAD; NADH; PG(16:0/16:0); Phosphate; Pyrophosphate; Undecanoyl-CoA; Water

Reactions among these elements:
1. Dihydroxyacetone phosphate + NADH => Glycerol 3-phosphate + NAD; catalyst: Glycerol-3-phosphate dehydrogenase [NAD(+)], cytoplasmic (GPD1)
2. Decanoyl-CoA + Glycerol 3-phosphate => Coenzyme A + LysoPA(10:0/0:0); catalyst: Glycerol-3-phosphate acyltransferase (GPAM), glycerol-3-phosphate acyltransferase

References:
PMID 16678169, PMID 21173190, PMID 22409430, PMID 16460752, PMID 24549054, PMID 7772607, PMID 14702039, PMID 17974005